One subsystem of Automatically generated from KEGG database (SysBioChalmers/RAVEN), a genome-scale metabolic model of an organism or community that the file does not name: 35 reactions.

reaction | equation | compartment | EC | gene rule | PMID
2-chlorobenzoate,NADH:oxygen oxidoreductase (1,2-hydroxylating, dechlorinating, decarboxylating) | NADH + O2 + 2-Chlorobenzoate <=> NAD + CO2 + Catechol + Cl- | several | 1.14.12.13 | - | -
rxn07895 | 1-Fluorocyclohexadiene-cis,cis-1,2-diol <=> Catechol + F- | several | - | - | -
rxn07910 | 2-Fluorocyclohexadiene-cis,cis-1,2-diol-1-carboxylate <=> Catechol | several | 1.3.1.- | - | -
4-fluorobenzoyl CoA fluorohydrolase | H2O + 4-Fluorobenzoyl-CoA <=> 4-Hydroxybenzoyl-CoA + F- | several | 3.8.1.7 | - | -
4-chlorobenzoyl CoA chlorohydrolase | H2O + 4-Chlorobenzoyl-CoA <=> H+ + Cl- + 4-Hydroxybenzoyl-CoA | several | 3.8.1.7 | - | -
5-fluoromuconolactone lactonohydrolase | H2O + 5-Fluoromuconolactone <=> Maleylacetate + F- | several | 3.1.1.45 | - | -
2-maleylacetate:NAD+ oxidoreductase | NADH + H+ + 2-Bromomaleylacetate <=> NAD + HBr + Maleylacetate | several | 1.3.1.32 | - | -
4-fluoromuconolactone lactonohydrolase | H2O + 4-Fluoromuconolactone <=> Maleylacetate + F- | several | 3.1.1.45 | - | -
4-chlorobenzoate:CoA ligase | ATP + CoA + 4-Chlorobenzoate <=> PPi + AMP + 4-Chlorobenzoyl-CoA | several | 6.2.1.33 | - | -
4-chlorobenzoyl-CoA:NADP+ oxidoreductase (halogenating) | NADP + Cl- + 4-Chlorobenzoyl-CoA <=> NADPH + H+ + 2,4-Dichlorobenzoyl-CoA | several | 1.21.1.2 | - | -
2,4-dichlorobenzoate:CoA ligase | ATP + CoA + 2,4-Dichlorobenzoate <=> PPi + AMP + 2,4-Dichlorobenzoyl-CoA | several | 6.2.1.- | - | -
3,5-dibromo-4-hydroxybenzonitrile aminohydrolase | 2 H2O + Bromoxynil <=> NH3 + 3,5-Dibromo-4-hydroxybenzoate | several | 3.5.5.6 | - | -
rxn07596 | H2O + 3,5-Dibromo-4-hydroxybenzamide <=> NH3 + 3,5-Dibromo-4-hydroxybenzoate | several | 3.5.1.- | - | -
rxn07597 | 3,5-Dibromo-4-hydroxybenzoate <=> 2,6-Dibromophenol | several | - | - | -
rxn07598 | 2,6-Dibromophenol <=> 2,6-Dibromohydroquinone | several | - | - | -
bromoxynil,NADPH:oxygen oxidoreductase | 2 NADPH + O2 + 2 H+ + Bromoxynil <=> H2O + 2 NADP + HCN + 2,6-Dibromohydroquinone | several | 1.14.13.50 | - | -
rxn07599 | 2,6-Dibromohydroquinone <=> 2-Bromomaleylacetate | several | - | - | -
3,5-dibromo-4-hydroxybenzamide hydro-lyase (nitrile-forming) | H2O + Bromoxynil <=> 3,5-Dibromo-4-hydroxybenzamide | several | 4.2.1.84 | - | -
2-fluorobenzoate,NADH:oxygen oxidoreductase (1,2-hydroxylating) | NADH + O2 + H+ + 2-Fluorobenzoate <=> NAD + 2-Fluorocyclohexadiene-cis,cis-1,2-diol-1-carboxylate | several | 1.14.12.10 | - | -
2-fluorobenzoate,NADH:oxygen oxidoreductase (1,2-hydroxylating) | NADH + O2 + H+ + 2-Fluorobenzoate <=> NAD + 6-Fluorocyclohexadiene-cis,cis-1,2-diol-1-carboxylate | several | 1.14.12.10 | - | -
rxn07911 | 6-Fluorocyclohexadiene-cis,cis-1,2-diol-1-carboxylate <=> 3-Fluorocatechol | several | 1.3.1.- | - | -
3-fluorocyclohexadiene-cis,cis-1,2-diol-1-carboxylate:NAD+oxidoreductase (decarboxylating) | NAD + 3-Fluorocyclohexadiene-cis,cis-1,2-diol-1-carboxylate <=> NADH + CO2 + H+ + 3-Fluorocatechol | several | 1.3.1.25 | - | -
3-fluorocatechol:oxygen 1,2-oxidoreductase | O2 + 3-Fluorocatechol <=> 2-Fluoro-cis,cis-muconate | several | 1.13.11.1 | - | -
5-fluoromuconolactone lyase (decyclizing) | 2-Fluoro-cis,cis-muconate <=> 5-Fluoromuconolactone | several | 5.5.1.7 | - | -
rxn07892 | NADH + O2 + H+ + Fluorobenzene <=> NAD + 4-Fluorocyclohexadiene-cis,cis-1,2-diol | several | 1.14.12.- | - | -
rxn07894 | NAD + 4-Fluorocyclohexadiene-cis,cis-1,2-diol <=> NADH + H+ + 4-Fluorocatechol | several | 1.3.1.- | - | -
5-fluorocyclohexadiene-cis,cis-1,2-diol-1-carboxylate:NAD+oxidoreductase (decarboxylating) | NAD + 5-Fluorocyclohexadiene-cis,cis-1,2-diol-1-carboxylate <=> NADH + CO2 + H+ + 4-Fluorocatechol | several | 1.3.1.25 | - | -
4-fluorocyclohexadiene-cis,cis-1,2-diol-1-carboxylate:NAD+oxidoreductase (decarboxylating) | NAD + 4-Fluorocyclohexadiene-cis,cis-1,2-diol-1-carboxylate <=> NADH + CO2 + H+ + 4-Fluorocatechol | several | 1.3.1.25 | - | -
4-fluorocatechol:oxygen 1,2-oxidoreductase | O2 + 4-Fluorocatechol <=> 3-Fluoro-cis,cis-muconate | several | 1.13.11.1 | - | -
4-fluoromuconolactone lyase (decyclizing) | 3-Fluoro-cis,cis-muconate <=> 4-Fluoromuconolactone | several | 5.5.1.1 | - | -
rxn07893 | NADH + O2 + H+ + Fluorobenzene <=> NAD + 1-Fluorocyclohexadiene-cis,cis-1,2-diol | several | 1.14.12.- | - | -
3-fluorobenzoate,NADH:oxygen oxidoreductase (1,2-hydroxylating) | NADH + O2 + H+ + 3-Fluorobenzoate <=> NAD + 3-Fluorocyclohexadiene-cis,cis-1,2-diol-1-carboxylate | several | 1.14.12.10 | - | -
3-fluorobenzoate,NADH:oxygen oxidoreductase (1,2-hydroxylating) | NADH + O2 + H+ + 3-Fluorobenzoate <=> NAD + 5-Fluorocyclohexadiene-cis,cis-1,2-diol-1-carboxylate | several | 1.14.12.10 | - | -
4-fluorobenzoate,NADH:oxygen oxidoreductase (1,2-hydroxylating) | NADH + O2 + H+ + 4-Fluorobenzoate <=> NAD + 4-Fluorocyclohexadiene-cis,cis-1,2-diol-1-carboxylate | several | 1.14.12.10 | - | -
4-fluorobenzoate:CoA ligase | ATP + CoA + 4-Fluorobenzoate <=> PPi + AMP + 4-Fluorobenzoyl-CoA | several | 6.2.1.33 | - | -

Subsystem: Fluorobenzoate degradation